Pathway: Fatty acid biosynthesis - Marinobacter sp. NP-4(2019)
KEGG pathway manp00061
Organism: Marinobacter sp. NP-4(2019) (Prokaryotes > Bacteria > other Gammaproteobacteria > Marinobacter)
Genes are placed on KEGG's reference pathway by orthology. The organism may not use every step.
Class: Metabolism > Lipid metabolism

Fatty acid biosynthesis, elongation (module M00083, complete in this genome)
1) Acetyl-[acyl-carrier protein] + Malonyl-[acyl-carrier protein] => Acetoacetyl-[acp]. Acetyl-[acyl-carrier protein] + Malonyl-[acyl-carrier protein] <=> Acetoacetyl-[acp] + CO2 + Acyl-carrier protein (R04355, EC 2.3.1.179, 2.3.1.41). Catalysed by 3-oxoacyl-[acyl-carrier-protein] synthase I: EHN06_05245, EHN06_16690; 3-oxoacyl-[acyl-carrier-protein] synthase II: fabF (EHN06_12725).
2) Acetoacetyl-[acp] <=> (3R)-3-Hydroxybutanoyl-[acyl-carrier protein]. (3R)-3-Hydroxybutanoyl-[acyl-carrier protein] + NADP+ <=> Acetoacetyl-[acp] + NADPH + H+ (R04533, EC 1.1.1.100). Catalysed by 3-oxoacyl-[acyl-carrier protein] reductase: fabG (EHN06_12735), EHN06_13415, EHN06_13510.
3) (3R)-3-Hydroxybutanoyl-[acyl-carrier protein] <=> But-2-enoyl-[acyl-carrier protein]. (3R)-3-Hydroxybutanoyl-[acyl-carrier protein] <=> But-2-enoyl-[acyl-carrier protein] + H2O (R04428, EC 4.2.1.59). Catalysed by 3-hydroxyacyl-[acyl-carrier protein] dehydratase / trans-2-decenoyl-[acyl-carrier protein] isomerase: EHN06_16685; 3-hydroxyacyl-[acyl-carrier-protein] dehydratase: fabZ (EHN06_07510).
4) But-2-enoyl-[acyl-carrier protein] <=> Butyryl-[acp]. Butyryl-[acp] + NAD+ <=> But-2-enoyl-[acyl-carrier protein] + NADH + H+ (R04429, EC 1.3.1.9). Catalysed by enoyl-[acyl-carrier protein] reductase I: EHN06_11000. Alternatively: Butyryl-[acp] + NADP+ <=> But-2-enoyl-[acyl-carrier protein] + NADPH + H+ (R04430, EC 1.3.1.10). Catalysed by enoyl-[acyl-carrier protein] reductase I: EHN06_11000.
5) Butyryl-[acp] + Malonyl-[acyl-carrier protein] => 3-Oxohexanoyl-[acp]. Butyryl-[acp] + Malonyl-[acyl-carrier protein] <=> 3-Oxohexanoyl-[acp] + CO2 + Acyl-carrier protein (R04952, EC 2.3.1.179, 2.3.1.41). Catalysed by 3-oxoacyl-[acyl-carrier-protein] synthase I: EHN06_05245, EHN06_16690; 3-oxoacyl-[acyl-carrier-protein] synthase II: fabF.
6) 3-Oxohexanoyl-[acp] <=> (3R)-3-Hydroxyhexanoyl-[acyl-carrier protein]. (3R)-3-Hydroxyhexanoyl-[acyl-carrier protein] + NADP+ <=> 3-Oxohexanoyl-[acp] + NADPH + H+ (R04953, EC 1.1.1.100). Catalysed by 3-oxoacyl-[acyl-carrier protein] reductase: fabG, EHN06_13415, EHN06_13510.
7) (3R)-3-Hydroxyhexanoyl-[acyl-carrier protein] <=> trans-Hex-2-enoyl-[acp]. (3R)-3-Hydroxyhexanoyl-[acyl-carrier protein] <=> trans-Hex-2-enoyl-[acp] + H2O (R04954, EC 4.2.1.59). Catalysed by 3-hydroxyacyl-[acyl-carrier protein] dehydratase / trans-2-decenoyl-[acyl-carrier protein] isomerase: EHN06_16685; 3-hydroxyacyl-[acyl-carrier-protein] dehydratase: fabZ.
8) trans-Hex-2-enoyl-[acp] <=> Hexanoyl-[acp]. Hexanoyl-[acp] + NAD+ <=> trans-Hex-2-enoyl-[acp] + NADH + H+ (R04955, EC 1.3.1.9). Catalysed by enoyl-[acyl-carrier protein] reductase I: EHN06_11000. Alternatively: Hexanoyl-[acp] + NADP+ <=> trans-Hex-2-enoyl-[acp] + NADPH + H+ (R04956, EC 1.3.1.10). Catalysed by enoyl-[acyl-carrier protein] reductase I: EHN06_11000.
9) Hexanoyl-[acp] + Malonyl-[acyl-carrier protein] => 3-Oxooctanoyl-[acp]. Hexanoyl-[acp] + Malonyl-[acyl-carrier protein] <=> 3-Oxooctanoyl-[acp] + CO2 + Acyl-carrier protein (R04957, EC 2.3.1.179, 2.3.1.41). Catalysed by 3-oxoacyl-[acyl-carrier-protein] synthase I: EHN06_05245, EHN06_16690; 3-oxoacyl-[acyl-carrier-protein] synthase II: fabF.
10) 3-Oxooctanoyl-[acp] <=> (3R)-3-Hydroxyoctanoyl-[acyl-carrier protein]. (3R)-3-Hydroxyoctanoyl-[acyl-carrier protein] + NADP+ <=> 3-Oxooctanoyl-[acp] + NADPH + H+ (R04536, EC 1.1.1.100). Catalysed by 3-oxoacyl-[acyl-carrier protein] reductase: fabG, EHN06_13415, EHN06_13510.
11) (3R)-3-Hydroxyoctanoyl-[acyl-carrier protein] <=> trans-Oct-2-enoyl-[acp]. (3R)-3-Hydroxyoctanoyl-[acyl-carrier protein] <=> trans-Oct-2-enoyl-[acp] + H2O (R04537, EC 4.2.1.59). Catalysed by 3-hydroxyacyl-[acyl-carrier protein] dehydratase / trans-2-decenoyl-[acyl-carrier protein] isomerase: EHN06_16685; 3-hydroxyacyl-[acyl-carrier-protein] dehydratase: fabZ.
12) trans-Oct-2-enoyl-[acp] <=> Octanoyl-[acp]. Octanoyl-[acp] + NAD+ <=> trans-Oct-2-enoyl-[acp] + NADH + H+ (R04958, EC 1.3.1.9). Catalysed by enoyl-[acyl-carrier protein] reductase I: EHN06_11000. Alternatively: Octanoyl-[acp] + NADP+ <=> trans-Oct-2-enoyl-[acp] + NADPH + H+ (R04959, EC 1.3.1.10). Catalysed by enoyl-[acyl-carrier protein] reductase I: EHN06_11000.
13) Octanoyl-[acp] + Malonyl-[acyl-carrier protein] => 3-Oxodecanoyl-[acp]. Octanoyl-[acp] + Malonyl-[acyl-carrier protein] <=> 3-Oxodecanoyl-[acp] + CO2 + Acyl-carrier protein (R04960, EC 2.3.1.179, 2.3.1.41). Catalysed by 3-oxoacyl-[acyl-carrier-protein] synthase I: EHN06_05245, EHN06_16690; 3-oxoacyl-[acyl-carrier-protein] synthase II: fabF.
14) 3-Oxodecanoyl-[acp] <=> (3R)-3-Hydroxydecanoyl-[acyl-carrier protein]. (3R)-3-Hydroxydecanoyl-[acyl-carrier protein] + NADP+ <=> 3-Oxodecanoyl-[acp] + NADPH (R04534, EC 1.1.1.100). Catalysed by 3-oxoacyl-[acyl-carrier protein] reductase: fabG, EHN06_13415, EHN06_13510.
15) (3R)-3-Hydroxydecanoyl-[acyl-carrier protein] <=> trans-Dec-2-enoyl-[acp]. (3R)-3-Hydroxydecanoyl-[acyl-carrier protein] <=> trans-Dec-2-enoyl-[acp] + H2O (R04535, EC 4.2.1.59). Catalysed by 3-hydroxyacyl-[acyl-carrier protein] dehydratase / trans-2-decenoyl-[acyl-carrier protein] isomerase: EHN06_16685; 3-hydroxyacyl-[acyl-carrier-protein] dehydratase: fabZ.
16) trans-Dec-2-enoyl-[acp] <=> Decanoyl-[acp]. Decanoyl-[acp] + NAD+ <=> trans-Dec-2-enoyl-[acp] + NADH + H+ (R04961, EC 1.3.1.9). Catalysed by enoyl-[acyl-carrier protein] reductase I: EHN06_11000. Alternatively: Decanoyl-[acp] + NADP+ <=> trans-Dec-2-enoyl-[acp] + NADPH + H+ (R04962, EC 1.3.1.10). Catalysed by enoyl-[acyl-carrier protein] reductase I: EHN06_11000.
17) Decanoyl-[acp] + Malonyl-[acyl-carrier protein] => 3-Oxododecanoyl-[acp]. Decanoyl-[acp] + Malonyl-[acyl-carrier protein] <=> 3-Oxododecanoyl-[acp] + CO2 + Acyl-carrier protein (R04963, EC 2.3.1.179, 2.3.1.41). Catalysed by 3-oxoacyl-[acyl-carrier-protein] synthase I: EHN06_05245, EHN06_16690; 3-oxoacyl-[acyl-carrier-protein] synthase II: fabF.
18) 3-Oxododecanoyl-[acp] <=> (3R)-3-Hydroxydodecanoyl-[acyl-carrier protein]. (3R)-3-Hydroxydodecanoyl-[acyl-carrier protein] + NADP+ <=> 3-Oxododecanoyl-[acp] + NADPH + H+ (R04964, EC 1.1.1.100). Catalysed by 3-oxoacyl-[acyl-carrier protein] reductase: fabG, EHN06_13415, EHN06_13510.
19) (3R)-3-Hydroxydodecanoyl-[acyl-carrier protein] <=> trans-Dodec-2-enoyl-[acp]. (3R)-3-Hydroxydodecanoyl-[acyl-carrier protein] <=> trans-Dodec-2-enoyl-[acp] + H2O (R04965, EC 4.2.1.59). Catalysed by 3-hydroxyacyl-[acyl-carrier protein] dehydratase / trans-2-decenoyl-[acyl-carrier protein] isomerase: EHN06_16685; 3-hydroxyacyl-[acyl-carrier-protein] dehydratase: fabZ.
20) trans-Dodec-2-enoyl-[acp] <=> Dodecanoyl-[acyl-carrier protein]. Dodecanoyl-[acyl-carrier protein] + NAD+ <=> trans-Dodec-2-enoyl-[acp] + NADH + H+ (R04724, EC 1.3.1.9). Catalysed by enoyl-[acyl-carrier protein] reductase I: EHN06_11000. Alternatively: Dodecanoyl-[acyl-carrier protein] + NADP+ <=> trans-Dodec-2-enoyl-[acp] + NADPH + H+ (R04725, EC 1.3.1.10). Catalysed by enoyl-[acyl-carrier protein] reductase I: EHN06_11000.
21) Dodecanoyl-[acyl-carrier protein] + Malonyl-[acyl-carrier protein] => 3-Oxotetradecanoyl-[acp]. Dodecanoyl-[acyl-carrier protein] + Malonyl-[acyl-carrier protein] <=> 3-Oxotetradecanoyl-[acp] + CO2 + Acyl-carrier protein (R04726, EC 2.3.1.179, 2.3.1.41). Catalysed by 3-oxoacyl-[acyl-carrier-protein] synthase I: EHN06_05245, EHN06_16690; 3-oxoacyl-[acyl-carrier-protein] synthase II: fabF.
22) 3-Oxotetradecanoyl-[acp] <=> (3R)-3-Hydroxytetradecanoyl-[acyl-carrier protein]. (3R)-3-Hydroxytetradecanoyl-[acyl-carrier protein] + NADP+ <=> 3-Oxotetradecanoyl-[acp] + NADPH + H+ (R04566, EC 1.1.1.100). Catalysed by 3-oxoacyl-[acyl-carrier protein] reductase: fabG, EHN06_13415, EHN06_13510.
23) (3R)-3-Hydroxytetradecanoyl-[acyl-carrier protein] <=> trans-Tetradec-2-enoyl-[acp]. (3R)-3-Hydroxytetradecanoyl-[acyl-carrier protein] <=> trans-Tetradec-2-enoyl-[acp] + H2O (R04568, EC 4.2.1.59). Catalysed by 3-hydroxyacyl-[acyl-carrier protein] dehydratase / trans-2-decenoyl-[acyl-carrier protein] isomerase: EHN06_16685; 3-hydroxyacyl-[acyl-carrier-protein] dehydratase: fabZ.
24) trans-Tetradec-2-enoyl-[acp] <=> Tetradecanoyl-[acp]. Tetradecanoyl-[acp] + NAD+ <=> trans-Tetradec-2-enoyl-[acp] + NADH + H+ (R04966, EC 1.3.1.9). Catalysed by enoyl-[acyl-carrier protein] reductase I: EHN06_11000. Alternatively: Tetradecanoyl-[acp] + NADP+ <=> trans-Tetradec-2-enoyl-[acp] + NADPH + H+ (R04967, EC 1.3.1.10). Catalysed by enoyl-[acyl-carrier protein] reductase I: EHN06_11000.
25) Tetradecanoyl-[acp] + Malonyl-[acyl-carrier protein] => 3-Oxohexadecanoyl-[acp]. Tetradecanoyl-[acp] + Malonyl-[acyl-carrier protein] <=> 3-Oxohexadecanoyl-[acp] + CO2 + Acyl-carrier protein (R04968, EC 2.3.1.179, 2.3.1.41). Catalysed by 3-oxoacyl-[acyl-carrier-protein] synthase I: EHN06_05245, EHN06_16690; 3-oxoacyl-[acyl-carrier-protein] synthase II: fabF.
26) 3-Oxohexadecanoyl-[acp] <=> (3R)-3-Hydroxypalmitoyl-[acyl-carrier protein]. (3R)-3-Hydroxypalmitoyl-[acyl-carrier protein] + NADP+ <=> 3-Oxohexadecanoyl-[acp] + NADPH + H+ (R04543, EC 1.1.1.100). Catalysed by 3-oxoacyl-[acyl-carrier protein] reductase: fabG, EHN06_13415, EHN06_13510.
27) (3R)-3-Hydroxypalmitoyl-[acyl-carrier protein] <=> trans-Hexadec-2-enoyl-[acp]. (3R)-3-Hydroxypalmitoyl-[acyl-carrier protein] <=> trans-Hexadec-2-enoyl-[acp] + H2O (R04544, EC 4.2.1.59). Catalysed by 3-hydroxyacyl-[acyl-carrier protein] dehydratase / trans-2-decenoyl-[acyl-carrier protein] isomerase: EHN06_16685; 3-hydroxyacyl-[acyl-carrier-protein] dehydratase: fabZ.
28) trans-Hexadec-2-enoyl-[acp] <=> Hexadecanoyl-[acp]. Hexadecanoyl-[acp] + NAD+ <=> trans-Hexadec-2-enoyl-[acp] + NADH + H+ (R04969, EC 1.3.1.9). Catalysed by enoyl-[acyl-carrier protein] reductase I: EHN06_11000. Alternatively: Hexadecanoyl-[acp] + NADP+ <=> trans-Hexadec-2-enoyl-[acp] + NADPH + H+ (R04970, EC 1.3.1.10). Catalysed by enoyl-[acyl-carrier protein] reductase I: EHN06_11000.

Fatty acid biosynthesis, initiation (module M00082, complete in this genome)
1) Acetyl-CoA <=> Malonyl-CoA. ATP + Acetyl-CoA + HCO3- <=> ADP + Orthophosphate + Malonyl-CoA (R00742, EC 6.4.1.2). Catalysed by acetyl-CoA carboxylase, biotin carboxylase subunit: accC (EHN06_17725); acetyl-CoA carboxylase carboxyl transferase subunit alpha: accA (EHN06_08005); acetyl-CoA carboxylase carboxyl transferase subunit beta: EHN06_11065; acetyl-CoA carboxylase biotin carboxyl carrier protein: EHN06_17720.
2) Malonyl-CoA => Malonyl-[acyl-carrier protein]. Malonyl-CoA + Acyl-carrier protein <=> CoA + Malonyl-[acyl-carrier protein] (R01626, EC 2.3.1.39). Catalysed by [acyl-carrier-protein] S-malonyltransferase: fabD (EHN06_12740).
3) From the substrate of step 1: Acetyl-CoA => Acetyl-[acyl-carrier protein]. Reaction R01624. No gene is listed for this step.
4) Acetyl-[acyl-carrier protein] + Malonyl-[acyl-carrier protein] => Acetoacetyl-[acp]. Reaction R04355 (EHN06_05245, EHN06_16690, fabF), as in step 1 of module M00083.
* Alternative to steps 3-4: Acetyl-CoA + Malonyl-[acyl-carrier protein] => Acetoacetyl-[acp]. Acetyl-CoA + Malonyl-[acyl-carrier protein] <=> Acetoacetyl-[acp] + CoA + CO2 (R10707, EC 2.3.1.180). Catalysed by 3-oxoacyl-[acyl-carrier-protein] synthase III: EHN06_09735.

Further reactions
* Hexadecanoic acid => Palmitoyl-CoA. ATP + Hexadecanoic acid + CoA <=> AMP + Palmitoyl-CoA + Diphosphate (R01280, EC 6.2.1.3). Catalysed by long-chain-fatty-acid---CoA ligase: EHN06_02545, EHN06_09050, EHN06_11255, EHN06_15015, EHN06_01435.
* Acyl-[acyl-carrier protein] + Malonyl-[acyl-carrier protein] => 3-Oxoacyl-[acyl-carrier protein]. Acyl-[acyl-carrier protein] + Malonyl-[acyl-carrier protein] <=> 3-Oxoacyl-[acyl-carrier protein] + CO2 + Acyl-carrier protein (R02768, EC 2.3.1.179, 2.3.1.41). Catalysed by 3-oxoacyl-[acyl-carrier-protein] synthase I: EHN06_05245, EHN06_16690; 3-oxoacyl-[acyl-carrier-protein] synthase II: fabF.
* 3-Oxoacyl-[acyl-carrier protein] <=> (3R)-3-Hydroxyacyl-[acyl-carrier protein]. (3R)-3-Hydroxyacyl-[acyl-carrier protein] + NADP+ <=> 3-Oxoacyl-[acyl-carrier protein] + NADPH + H+ (R02767, EC 1.1.1.100). Catalysed by 3-oxoacyl-[acyl-carrier protein] reductase: fabG, EHN06_13415, EHN06_13510.
* (3R)-3-Hydroxyacyl-[acyl-carrier protein] <=> trans-2,3-Dehydroacyl-[acyl-carrier protein]. (3R)-3-Hydroxyacyl-[acyl-carrier protein] <=> trans-2,3-Dehydroacyl-[acyl-carrier protein] + H2O (R10208, EC 4.2.1.59). Catalysed by 3-hydroxyacyl-[acyl-carrier protein] dehydratase / trans-2-decenoyl-[acyl-carrier protein] isomerase: EHN06_16685; 3-hydroxyacyl-[acyl-carrier-protein] dehydratase: fabZ.
* trans-2,3-Dehydroacyl-[acyl-carrier protein] <=> Acyl-[acyl-carrier protein]. Acyl-[acyl-carrier protein] + NAD+ <=> trans-2,3-Dehydroacyl-[acyl-carrier protein] + NADH + H+ (R01403, EC 1.3.1.9). Catalysed by enoyl-[acyl-carrier protein] reductase I: EHN06_11000.
* trans-2,3-Dehydroacyl-[acyl-carrier protein] <=> Acyl-[acyl-carrier protein]. Acyl-[acyl-carrier protein] + NADP+ <=> trans-2,3-Dehydroacyl-[acyl-carrier protein] + NADPH + H+ (R01404, EC 1.3.1.10). Catalysed by enoyl-[acyl-carrier protein] reductase I: EHN06_11000.
* Hexadecanoyl-[acp] + Malonyl-[acyl-carrier protein] => 3-Oxostearoyl-[acp]. Hexadecanoyl-[acp] + Malonyl-[acyl-carrier protein] <=> 3-Oxostearoyl-[acp] + Acyl-carrier protein + CO2 (R07762, EC 2.3.1.179, 2.3.1.41). Catalysed by 3-oxoacyl-[acyl-carrier-protein] synthase I: EHN06_05245, EHN06_16690; 3-oxoacyl-[acyl-carrier-protein] synthase II: fabF.
* 3-Oxostearoyl-[acp] <=> (3R)-3-Hydroxyoctadecanoyl-[acyl-carrier protein]. 3-Oxostearoyl-[acp] + NADPH + H+ <=> (3R)-3-Hydroxyoctadecanoyl-[acyl-carrier protein] + NADP+ (R07763, EC 1.1.1.100). Catalysed by 3-oxoacyl-[acyl-carrier protein] reductase: fabG, EHN06_13415, EHN06_13510.
* (3R)-3-Hydroxyoctadecanoyl-[acyl-carrier protein] <=> (2E)-Octadecenoyl-[acp]. (3R)-3-Hydroxyoctadecanoyl-[acyl-carrier protein] <=> (2E)-Octadecenoyl-[acp] + H2O (R07764, EC 2.3.1.-, 4.2.1.-). Catalysed by 3-hydroxyacyl-[acyl-carrier-protein] dehydratase: fabZ.
* (2E)-Octadecenoyl-[acp] <=> Octadecanoyl-[acyl-carrier protein]. (2E)-Octadecenoyl-[acp] + NADH + H+ <=> Octadecanoyl-[acyl-carrier protein] + NAD+ (R07765, EC 1.3.1.9). Catalysed by enoyl-[acyl-carrier protein] reductase I: EHN06_11000.
* trans-Dec-2-enoyl-[acp] <=> cis-Dec-3-enoyl-[acp] (R07639, EC 5.3.3.14). Catalysed by 3-hydroxyacyl-[acyl-carrier protein] dehydratase / trans-2-decenoyl-[acyl-carrier protein] isomerase: EHN06_16685.
* Long-chain fatty acid => Long-chain acyl-CoA. ATP + Long-chain fatty acid + CoA <=> AMP + Diphosphate + Long-chain acyl-CoA (R00390, EC 6.2.1.3). Catalysed by long-chain-fatty-acid---CoA ligase: EHN06_02545, EHN06_09050, EHN06_11255, EHN06_15015, EHN06_01435.

Other genes on the map
* EHN06_12730: acyl carrier protein [K02078]

Modules complete in this genome
* beta-Oxidation, acyl-CoA synthesis (M00086)
* Fatty acid biosynthesis, initiation (M00082)
* Fatty acid biosynthesis, elongation (M00083)
